1897032.0 (lanl/friendlyNets): Pentose and glucuronate interconversions
Organism: Firmicutes bacterium CAG:24053_14
4 reactions and 2 genes.
The model file names no subsystems; reactions are grouped by the subsystem or pathway that their identifiers have in BiGG, VMH, KEGG or MetaCyc, so a group may be only a fragment of its pathway.

1. ATP:D-xylulose 5-phosphotransferase (rxn01199_c0), EC 2.7.1.17
   D-Lyxulose + ATP → D-Xylulose5-phosphate + ADP + H+  (cytosol)
   Genes: OLA42659.1

2. 3-Dehydro-L-gulonate:NADP+ 2-oxidoreductase (rxn01912_c0), EC 1.1.1.130
   3-Dehydro-L-gulonate + NADP ⇌ 2,3-Dioxo-L-gulonate + NADPH + H+  (cytosol)
   Genes: OLA40576.1

3. 3-Dehydro-L-gulonate:NAD+ 2-oxidoreductase (rxn01911_c0), EC 1.1.1.130
   NAD + 3-Dehydro-L-gulonate ⇌ NADH + H+ + 2,3-Dioxo-L-gulonate  (cytosol)
   Genes: OLA40576.1

4. UTP:alpha-D-glucose-1-phosphate uridylyltransferase (rxn00213_c0), EC 2.7.7.9
   UTP + Glucose-1-phosphate → PPi + UDP-glucose  (cytosol)

Genes: OLA42659.1, OLA40576.1